One subsystem of iML1515_NMN_calvin_anaerobic (SystemsBioinformatics/CatProductsAnalysis), a genome-scale metabolic model of Escherichia coli str. K-12 substr. MG1655: 9 reactions and 10 genes.
The model file names no subsystems; reactions are grouped by the subsystem or pathway that their identifiers have in BiGG, VMH, KEGG or MetaCyc, so a group may be only a fragment of its pathway.

1. Methylglyoxal synthase, EC 4.2.3.3
   Dihydroxyacetone phosphate -> Methylglyoxal + Phosphate  (cytosol)
   Genes: mgsA [b0963]
   Rhea 17939, 17938; KEGG R01016; MetaNetX MNXR101551

2. Lactoylglutathione lyase, EC 4.4.1.5
   Reduced glutathione + Methylglyoxal -> (R)-S-Lactoylglutathione  (cytosol)
   Genes: gloA [b1651]
   Rhea 19071, 19072; KEGG R02530; MetaNetX MNXR100355

3. Hydroxyacylglutathione hydrolase, EC 3.1.2.6
   H2O + (R)-S-Lactoylglutathione -> Reduced glutathione + H+ + D-Lactate  (cytosol)
   Genes: gloB [b0212]
   Rhea 25246, 25247; KEGG R01736; MetaNetX MNXR100353

4. Glyoxalase III, EC 4.2.1.130
   H2O + Methylglyoxal -> H+ + D-Lactate  (cytosol)
   Genes: hchA [b1967]
   Rhea 27757, 27755; KEGG R09796; MetaNetX MNXR100354

5. Aldose reductase (methylglyoxal), EC 1.1.1.-
   H+ + Methylglyoxal + NADPH -> Acetol cytosol + NADP+  (cytosol)
   Genes: dkgA [b3012] or dkgB [b0207] or yeaE [b1781] or gpr [b3001]
   Rhea 27986, 27988; KEGG R02528; MetaNetX MNXR95788

6. L-Lactaldehyde:NADP+ 1-oxidoreductase, EC 1.1.1.283, 1.2.1.49
   H+ + Methylglyoxal + NADPH -> L-Lactaldehyde + NADP+  (cytosol)
   Rhea 21750, 21749; KEGG R02260; MetaNetX MNXR101010

7. D-Lactaldehyde:NAD+ 1-oxidoreductase, EC 1.1.1.79, 1.1.1.78
   H+ + Methylglyoxal + NADH -> D-Lactaldehyde + NAD+  (cytosol)
   Genes: gldA [b3945]
   Rhea 24531, 24529; KEGG R02527; MetaNetX MNXR101008

8. Aldose reductase (methylglyoxal) (nadh)
   H+ + Methylglyoxal + NADH -> Acetol cytosol + NAD+  (cytosol)
   Genes: ydjG [b1771]

9. Aminoacetone:oxygen oxidoreductase(deaminating)(flavin-containing), EC 1.4.3.4, 1.4.3.21, 1.4.3.6
   Aminoacetone + H2O + O2 -> Hydrogen peroxide + Methylglyoxal + Ammonium  (cytosol)
   Rhea 28187, 28189; KEGG R02529; MetaNetX MNXR95149

Subsystem: Methylglyoxal Metabolism